A KEGG organism pathway
Organism: Lysinibacillus sp. Ag94 (Prokaryotes > Bacteria > Bacilli > Lysinibacillus)
The steps and any description are KEGG's general ones. This genome's genes are matched to them by orthology.
Only part of this genome's gene assignments is listed here.

Reaction sequence 1 (genes listed for only part of it):
Step 1: L-Aspartate => 4-Phospho-L-aspartate. Reaction R00480.
Step 2: 4-Phospho-L-aspartate => L-Aspartate 4-semialdehyde. Reaction R02291.
Step 3: L-Aspartate 4-semialdehyde => (2S,4S)-4-Hydroxy-2,3,4,5-tetrahydrodipicolinate. L-Aspartate 4-semialdehyde + Pyruvate <=> (2S,4S)-4-Hydroxy-2,3,4,5-tetrahydrodipicolinate + H2O (R10147, EC 4.3.3.7). Catalysed by 4-hydroxy-tetrahydrodipicolinate synthase: dapA (MY533_04920), hpaI (MY533_15025).
Step 4: (2S,4S)-4-Hydroxy-2,3,4,5-tetrahydrodipicolinate => 2,3,4,5-Tetrahydrodipicolinate. 2,3,4,5-Tetrahydrodipicolinate + NAD+ + H2O <=> (2S,4S)-4-Hydroxy-2,3,4,5-tetrahydrodipicolinate + NADH + H+ (R04198, EC 1.17.1.8). Catalysed by 4-hydroxy-tetrahydrodipicolinate reductase: dapB (MY533_06655). Alternatively: 2,3,4,5-Tetrahydrodipicolinate + NADP+ + H2O <=> (2S,4S)-4-Hydroxy-2,3,4,5-tetrahydrodipicolinate + NADPH + H+ (R04199, EC 1.17.1.8). Catalysed by 4-hydroxy-tetrahydrodipicolinate reductase: dapB.
Step 5: 2,3,4,5-Tetrahydrodipicolinate => L-2-Amino-6-oxoheptanedioate. L-2-Amino-6-oxoheptanedioate <=> 2,3,4,5-Tetrahydrodipicolinate + H2O (R04336). Non-enzymatic.
Step 6: L-2-Amino-6-oxoheptanedioate <=> meso-2,6-Diaminoheptanedioate. meso-2,6-Diaminoheptanedioate + NADP+ + H2O <=> L-2-Amino-6-oxoheptanedioate + Ammonia + NADPH + H+ (R02755, EC 1.4.1.16). Catalysed by diaminopimelate dehydrogenase: MY533_11485.
Step 7: meso-2,6-Diaminoheptanedioate => L-Lysine. meso-2,6-Diaminoheptanedioate <=> L-Lysine + CO2 (R00451, EC 4.1.1.20). Catalysed by diaminopimelate decarboxylase: lysA (MY533_05635).

Further reactions:
  UDP-N-acetylmuramoyl-L-alanyl-gamma-D-glutamyl-meso-2,6-diaminopimelate => UDP-N-acetylmuramoyl-L-alanyl-D-glutamyl-6-carboxy-L-lysyl-D-alanyl-D-alanine. ATP + UDP-N-acetylmuramoyl-L-alanyl-gamma-D-glutamyl-meso-2,6-diaminopimelate + D-Alanyl-D-alanine <=> ADP + Orthophosphate + UDP-N-acetylmuramoyl-L-alanyl-D-glutamyl-6-carboxy-L-lysyl-D-alanyl-D-alanine (R04617, EC 6.3.2.10). Catalysed by UDP-N-acetylmuramoyl-tripeptide--D-alanyl-D-alanine ligase: MY533_19820.

The pathway described above: Lysine biosynthesis - Lysinibacillus sp. Ag94
KEGG pathway lyq00300
Class: Metabolism > Amino acid metabolism

Modules complete in this genome:
  Lysine biosynthesis, DAP dehydrogenase pathway, aspartate => lysine (M00526)
